AGORA 1.03 Methylobacterium mesophilicum SR1.6/6: Transport, extracellular (part 1 of 2)
Organism: Methylobacterium mesophilicum SR1.6/6
196 reactions and 205 genes.

- 1,2-Diacyl-sn-glycerol (dioctadecanoyl, n-C18:0) [extracellular space] → 1,2-Diacyl-sn-glycerol (dioctadecanoyl, n-C18:0) [cytosol]. 1,2 diacylglycerol transport (extracellular to cytoplasm, n-C18:0), no gene assigned.
- (S)-propane-1,2-diol [extracellular space] ⇌ (S)-propane-1,2-diol [cytosol]. S-Propane-1,2-diol facilitated transport, no gene assigned.
- 2-Demethylmenaquinone 8 [extracellular space] + ATP [cytosol] + H2O [cytosol] → 2-Demethylmenaquinone 8 [cytosol] + ADP [cytosol] + H+ [cytosol] + phosphate [cytosol]. 2-Demethylmenaquinone 8 uptake via ABC transporter, no gene assigned.
- 2-Oxobutanoate [extracellular space] + H+ [extracellular space] ⇌ 2-Oxobutanoate [cytosol] + H+ [cytosol]. 2-Oxobutanoate transport via proton symport, reversible, no gene assigned.
- L-dopa [extracellular space] + H+ [extracellular space] → L-dopa [cytosol] + H+ [cytosol]. L-Dopa transport in via proton symport, no gene assigned.
- 3-methyl-2-oxopentanoate [extracellular space] + H+ [extracellular space] ⇌ 3-methyl-2-oxopentanoate [cytosol] + H+ [cytosol]. 3-Methyl-2-oxopentanoate transport via proton symport reversible, no gene assigned.
- 4-Aminobenzoate [extracellular space] + H+ [extracellular space] → 4-Aminobenzoate [cytosol] + H+ [cytosol]. 4-aminobenzoic acid transport via proton symport, no gene assigned.
- 5-hydroxy-L-tryptophan [extracellular space] + H+ [extracellular space] → 5-hydroxy-L-tryptophan [cytosol] + H+ [cytosol]. L-Dopa transport in via proton symport, no gene assigned.
- acetoacetate [extracellular space] + H+ [extracellular space] ⇌ acetoacetate [cytosol] + H+ [cytosol]. Acetoacetate Transport via Proton Symport, encoded by g.32388.CDS.5957.
- acetaldehyde [extracellular space] ⇌ acetaldehyde [cytosol]. Acetaldehyde Reversible Transport, no gene assigned.
- N-acetyl-D-glucosamine [extracellular space] + Phosphoenolpyruvate [cytosol] → N-acetyl-D-glucosamine 6-phosphate(2-) [cytosol] + pyruvate [cytosol]. N-Acetyl-D-glucosamine transport via PEP:Pyr PTS, encoded by unknown gene and g.32388.CDS.3681 and unknown genes.
- H+ [extracellular space] + pyruvate [extracellular space] ⇌ H+ [cytosol] + pyruvate [cytosol]. Transport of Pyruvate Reversible via Proton Symport, no gene assigned.
- acetate [extracellular space] + H+ [extracellular space] ⇌ acetate [cytosol] + H+ [cytosol]. Acetate Reversible Transport via Proton Symport, no gene assigned.
- Adenine [extracellular space] + H+ [extracellular space] ⇌ Adenine [cytosol] + H+ [cytosol]. adenine transport in via proton symport, reversible, no gene assigned.
- Adenosine [extracellular space] + H+ [extracellular space] ⇌ Adenosine [cytosol] + H+ [cytosol]. Adenosine Transport Cnt3, encoded by g.32388.CDS.15.
- Adenosylcobalamin [extracellular space] + ATP [cytosol] + H2O [cytosol] → Adenosylcobalamin [cytosol] + ADP [cytosol] + H+ [cytosol] + phosphate [cytosol]. Adenosylcobalamin transport via ABC system, encoded by g.32388.CDS.3181 and g.32388.CDS.5357 and (g.32388.CDS.1400 or g.32388.CDS.3407).
- 2-Oxoglutarate [extracellular space] + H+ [extracellular space] ⇌ 2-Oxoglutarate [cytosol] + H+ [cytosol]. 2-oxoglutarate reversible transport via symport, encoded by g.32388.CDS.2702.
- L-alanyl-L-aspartate [extracellular space] + ATP [cytosol] + H2O [cytosol] → ADP [cytosol] + L-alanyl-L-aspartate [cytosol] + H+ [cytosol] + phosphate [cytosol]. L-alanyl-L-aspartate transport via ABC system, encoded by (g.32388.CDS.2343 or g.32388.CDS.3630 or g.32388.CDS.308) or (g.32388.CDS.3109 or g.32388.CDS.3372) or (g.32388.CDS.3134 or g.32388.CDS.3290 or g.32388.CDS.1628 or g.32388.CDS.3160 or g.32388.CDS.2744) or (g.32388.CDS.1625 or g.32388.CDS.5776 or g.32388.CDS.5167 or g.32388.CDS.2698 or g.32388.CDS.4513 or g.32388.CDS.5940 or g.32388.CDS.2648) or (g.32388.CDS.5649 or g.32388.CDS.3234 or g.32388.CDS.3201).
- L-alanyl-L-glutamine [extracellular space] + ATP [cytosol] + H2O [cytosol] → ADP [cytosol] + L-alanyl-L-glutamine [cytosol] + H+ [cytosol] + phosphate [cytosol]. L-alanyl-L-glutamine transport via ABC system, encoded by (g.32388.CDS.2343 or g.32388.CDS.3630 or g.32388.CDS.308) or (g.32388.CDS.3109 or g.32388.CDS.3372) or (g.32388.CDS.2744 or g.32388.CDS.3160 or g.32388.CDS.3290 or g.32388.CDS.1628 or g.32388.CDS.3134) or (g.32388.CDS.1625 or g.32388.CDS.5776 or g.32388.CDS.5167 or g.32388.CDS.4513 or g.32388.CDS.2698 or g.32388.CDS.5940 or g.32388.CDS.2648) or (g.32388.CDS.3201 or g.32388.CDS.3234 or g.32388.CDS.5649).
- L-alanyl-L-glutamate [extracellular space] + ATP [cytosol] + H2O [cytosol] → ADP [cytosol] + L-alanyl-L-glutamate [cytosol] + H+ [cytosol] + phosphate [cytosol]. L-alanyl-L-glutamate transport via ABC system, encoded by (g.32388.CDS.2343 or g.32388.CDS.3630 or g.32388.CDS.308) or (g.32388.CDS.3109 or g.32388.CDS.3372) or (g.32388.CDS.2744 or g.32388.CDS.3160 or g.32388.CDS.3290 or g.32388.CDS.1628 or g.32388.CDS.3134) or (g.32388.CDS.4513 or g.32388.CDS.2698 or g.32388.CDS.1625 or g.32388.CDS.5776 or g.32388.CDS.5167 or g.32388.CDS.2648 or g.32388.CDS.5940) or (g.32388.CDS.5649 or g.32388.CDS.3201 or g.32388.CDS.3234).
- L-alanylglycine [extracellular space] + ATP [cytosol] + H2O [cytosol] → ADP [cytosol] + L-alanylglycine [cytosol] + H+ [cytosol] + phosphate [cytosol]. L-alanylglycine transport via ABC system, encoded by (g.32388.CDS.308 or g.32388.CDS.3630 or g.32388.CDS.2343) or (g.32388.CDS.3109 or g.32388.CDS.3372) or (g.32388.CDS.3160 or g.32388.CDS.3290 or g.32388.CDS.1628 or g.32388.CDS.3134 or g.32388.CDS.2744) or (g.32388.CDS.5776 or g.32388.CDS.5167 or g.32388.CDS.1625 or g.32388.CDS.4513 or g.32388.CDS.2698 or g.32388.CDS.5940 or g.32388.CDS.2648) or (g.32388.CDS.3201 or g.32388.CDS.3234 or g.32388.CDS.5649).
- L-alanyl-L-histidine [extracellular space] + ATP [cytosol] + H2O [cytosol] → ADP [cytosol] + L-alanyl-L-histidine [cytosol] + H+ [cytosol] + phosphate [cytosol]. L-alanyl-L-histidine transport via ABC system, encoded by (g.32388.CDS.2343 or g.32388.CDS.3630 or g.32388.CDS.308) or (g.32388.CDS.3109 or g.32388.CDS.3372) or (g.32388.CDS.2744 or g.32388.CDS.3134 or g.32388.CDS.3290 or g.32388.CDS.1628 or g.32388.CDS.3160) or (g.32388.CDS.5940 or g.32388.CDS.2648 or g.32388.CDS.5776 or g.32388.CDS.1625 or g.32388.CDS.5167 or g.32388.CDS.4513 or g.32388.CDS.2698) or (g.32388.CDS.3201 or g.32388.CDS.3234 or g.32388.CDS.5649).
- L-alanyl-L-leucine [extracellular space] + ATP [cytosol] + H2O [cytosol] → ADP [cytosol] + L-alanyl-L-leucine [cytosol] + H+ [cytosol] + phosphate [cytosol]. L-alanyl-L-leucine transport via ABC system, encoded by (g.32388.CDS.308 or g.32388.CDS.3630 or g.32388.CDS.2343) or (g.32388.CDS.3109 or g.32388.CDS.3372) or (g.32388.CDS.2744 or g.32388.CDS.3134 or g.32388.CDS.3290 or g.32388.CDS.1628 or g.32388.CDS.3160) or (g.32388.CDS.5940 or g.32388.CDS.2648 or g.32388.CDS.5167 or g.32388.CDS.5776 or g.32388.CDS.1625 or g.32388.CDS.4513 or g.32388.CDS.2698) or (g.32388.CDS.5649 or g.32388.CDS.3234 or g.32388.CDS.3201).
- L-alanyl-L-threonine [extracellular space] + ATP [cytosol] + H2O [cytosol] → ADP [cytosol] + L-alanyl-L-threonine [cytosol] + H+ [cytosol] + phosphate [cytosol]. L-alanyl-L-threonine transport via ABC system, encoded by (g.32388.CDS.308 or g.32388.CDS.3630 or g.32388.CDS.2343) or (g.32388.CDS.3109 or g.32388.CDS.3372) or (g.32388.CDS.3290 or g.32388.CDS.1628 or g.32388.CDS.3134 or g.32388.CDS.3160 or g.32388.CDS.2744) or (g.32388.CDS.4513 or g.32388.CDS.2698 or g.32388.CDS.1625 or g.32388.CDS.5776 or g.32388.CDS.5167 or g.32388.CDS.2648 or g.32388.CDS.5940) or (g.32388.CDS.5649 or g.32388.CDS.3234 or g.32388.CDS.3201).
- L-alanine [extracellular space] + H+ [extracellular space] ⇌ L-alanine [cytosol] + H+ [cytosol]. L-Alanine Reversible Transport via Proton Symport, no gene assigned.
- AMP [extracellular space] + H+ [extracellular space] → AMP [cytosol] + H+ [cytosol]. AMP transport in via proton symport, irreversible, no gene assigned.
- Arbutin [extracellular space] + Phosphoenolpyruvate [cytosol] → Arbutin 6-phosphate [cytosol] + pyruvate [cytosol]. arbutin transport via PEP:Pyr PTS, encoded by unknown genes and g.32388.CDS.3681 and unknown gene.
- L-arabinose [extracellular space] + ATP [cytosol] + H2O [cytosol] → ADP [cytosol] + L-arabinose [cytosol] + H+ [cytosol] + phosphate [cytosol]. L-arabinose transport via ABC system (EC 3.6.3.17), encoded by g.32388.CDS.2523 or g.32388.CDS.2595.
- L-argininium(1+) [extracellular space] + H+ [extracellular space] ⇌ L-argininium(1+) [cytosol] + H+ [cytosol]. L-arganine reversible transport via proton symport, no gene assigned.
- L-asparagine [extracellular space] + H+ [extracellular space] ⇌ L-asparagine [cytosol] + H+ [cytosol]. L-asparagine reversible transport via proton symport, no gene assigned.
- arsenite [extracellular space] ⇌ arsenite [cytosol]. arsenite transport via diffusion, encoded by g.32388.CDS.5428.
- arsenate [extracellular space] ⇌ arsenate [cytosol]. Arsenate transport via permease, encoded by g.32388.CDS.5428.
- L-aspartate(1-) [extracellular space] + ATP [cytosol] + H2O [cytosol] → ADP [cytosol] + L-aspartate(1-) [cytosol] + H+ [cytosol] + phosphate [cytosol]. L-aspartate transport via ABC system (EC 3.6.3.21), encoded by g.32388.CDS.5937 and (g.32388.CDS.2925 or g.32388.CDS.5019 or g.32388.CDS.5895) and g.32388.CDS.5543 and g.32388.CDS.5166.
- L-aspartate(1-) [extracellular space] + H+ [extracellular space] ⇌ L-aspartate(1-) [cytosol] + H+ [cytosol]. L-aspartate reversible transport via proton symport, no gene assigned.
- ATP [cytosol] + butanesulfonate [extracellular space] + H2O [cytosol] → ADP [cytosol] + butanesulfonate [cytosol] + H+ [cytosol] + phosphate [cytosol]. butanesulfonate transport via ABC system, encoded by (g.32388.CDS.1031 or g.32388.CDS.3835 or g.32388.CDS.4886) and (g.32388.CDS.4698 or g.32388.CDS.726 or g.32388.CDS.1047) and (g.32388.CDS.3168 or g.32388.CDS.3468 or g.32388.CDS.4301 or g.32388.CDS.4128 or g.32388.CDS.2841 or g.32388.CDS.4850).
- butyrate [extracellular space] + H+ [extracellular space] → butyrate [cytosol] + H+ [cytosol]. Butyrate transport via proton symport, encoded by g.32388.CDS.5957.
- calcium(2+) [extracellular space] + H+ [cytosol] → calcium(2+) [cytosol] + H+ [extracellular space]. Calcium transport via proton antiport, irreversible, encoded by unknown gene.
- ATP [cytosol] + Cob(I)alamin [extracellular space] + H2O [cytosol] → ADP [cytosol] + Cob(I)alamin [cytosol] + H+ [cytosol] + phosphate [cytosol]. Cob(1)alamin transport via ABC system (EC 3.6.3.33), encoded by g.32388.CDS.5357 and g.32388.CDS.3181 and (g.32388.CDS.4826 or g.32388.CDS.4327 or g.32388.CDS.3848) and (g.32388.CDS.3407 or g.32388.CDS.1400).
- ATP [cytosol] + Cob(II)alamin [extracellular space] + H2O [cytosol] → ADP [cytosol] + Cob(II)alamin [cytosol] + H+ [cytosol] + phosphate [cytosol]. Cob(II)alamin transport via ABC system, encoded by g.32388.CDS.3181 and g.32388.CDS.5357 and (g.32388.CDS.3407 or g.32388.CDS.1400).
- ATP [cytosol] + Cadmium [cytosol] + H2O [cytosol] → ADP [cytosol] + Cadmium [extracellular space] + H+ [cytosol] + phosphate [cytosol]. cadmium transport out via ABC system (EC 3.6.3.3, 3.6.3.46), encoded by g.32388.CDS.268.
- Cadmium [cytosol] + H+ [extracellular space] + potassium [extracellular space] ⇌ Cadmium [extracellular space] + H+ [cytosol] + potassium [cytosol]. cadmium transport out via antiport, reversible, encoded by g.32388.CDS.3260 or g.32388.CDS.685 or g.32388.CDS.1545 or g.32388.CDS.326 or g.32388.CDS.354.
- potassium [extracellular space] ⇌ potassium [cytosol]. potassium transport via uniport reversible (facilitated diffusion), encoded by g.32388.CDS.3610.
- H+ [extracellular space] + potassium [extracellular space] + Zinc [cytosol] ⇌ H+ [cytosol] + potassium [cytosol] + Zinc [extracellular space]. Zinc transport out via antiport, encoded by g.32388.CDS.1545 or g.32388.CDS.326 or g.32388.CDS.354 or g.32388.CDS.685 or g.32388.CDS.3260.
- ATP [cytosol] + H2O [cytosol] + Zinc [extracellular space] → ADP [cytosol] + H+ [cytosol] + phosphate [cytosol] + Zinc [cytosol]. zinc transport via ABC system (EC 3.6.3.5), encoded by g.32388.CDS.633 and g.32388.CDS.2304 and g.32388.CDS.221.
- ATP [cytosol] + L-cysteinylglycine [extracellular space] + H2O [cytosol] → ADP [cytosol] + L-cysteinylglycine [cytosol] + H+ [cytosol] + phosphate [cytosol]. L-cysteinylglycine transport via ABC system, encoded by (g.32388.CDS.308 or g.32388.CDS.3630 or g.32388.CDS.2343) or (g.32388.CDS.3109 or g.32388.CDS.3372) or (g.32388.CDS.1628 or g.32388.CDS.3290 or g.32388.CDS.3134 or g.32388.CDS.3160 or g.32388.CDS.2744) or (g.32388.CDS.4513 or g.32388.CDS.2698 or g.32388.CDS.1625 or g.32388.CDS.5776 or g.32388.CDS.5167 or g.32388.CDS.2648 or g.32388.CDS.5940) or (g.32388.CDS.3201 or g.32388.CDS.3234 or g.32388.CDS.5649).
- CO2 [extracellular space] ⇌ CO2 [cytosol]. CO2 Transporter via Diffusion, encoded by unknown gene.
- cytosine [extracellular space] + H+ [extracellular space] → cytosine [cytosol] + H+ [cytosol]. cytosine transport in via proton symport, no gene assigned.
- L-cysteine [extracellular space] + H+ [extracellular space] ⇌ L-cysteine [cytosol] + H+ [cytosol]. L-cysteine reversible transport via proton symport, no gene assigned.
- Cytidine [extracellular space] + H+ [extracellular space] ⇌ Cytidine [cytosol] + H+ [cytosol]. Cytidine Transport in via Proton Symport, Reversible, encoded by g.32388.CDS.15.
- 2-deoxyadenosine [extracellular space] + H+ [extracellular space] ⇌ 2-deoxyadenosine [cytosol] + H+ [cytosol]. deoxyadenosine transport in via proton symport reversible, encoded by unknown gene and g.32388.CDS.15.
- meso-2,6-Diaminoheptanedioate [extracellular space] + ATP [cytosol] + H2O [cytosol] → meso-2,6-Diaminoheptanedioate [cytosol] + ADP [cytosol] + H+ [cytosol] + phosphate [cytosol]. M-diaminopimelic acid ABC transport, encoded by unknown gene.
- Deoxycytidine [extracellular space] + H+ [extracellular space] ⇌ Deoxycytidine [cytosol] + H+ [cytosol]. deoxycytidine transport in via proton symport reversible, encoded by g.32388.CDS.15.
- 2-Dehydro-3-deoxy-D-gluconate [extracellular space] + H+ [extracellular space] ⇌ 2-Dehydro-3-deoxy-D-gluconate [cytosol] + H+ [cytosol]. 2-dehydro-3-deoxy-D-gluconate transport via proton symport, reversible, encoded by g.32388.CDS.3790 or g.32388.CDS.3400.
- Deoxyguanosine [extracellular space] + H+ [extracellular space] → Deoxyguanosine [cytosol] + H+ [cytosol]. deoxyguanosine transport in via proton symport, encoded by g.32388.CDS.15.
- Deoxyinosine [extracellular space] + H+ [extracellular space] → Deoxyinosine [cytosol] + H+ [cytosol]. deoxyinosine transport in via proton symport, encoded by g.32388.CDS.15.
- dopaminium(1+) [cytosol] + H+ [cytosol] → dopaminium(1+) [extracellular space] + H+ [extracellular space]. Dopamine transport out via proton symport, no gene assigned.
- Deoxyuridine [extracellular space] + H+ [extracellular space] → Deoxyuridine [cytosol] + H+ [cytosol]. deoxyuridine transport in via proton symport, encoded by g.32388.CDS.15.
- H+ [extracellular space] + (R)-lactate [extracellular space] ⇌ H+ [cytosol] + (R)-lactate [cytosol]. D-Lactate Transport via Proton Symport, no gene assigned.
- H+ [cytosol] + (R)-lactate [extracellular space] + (S)-malate(2-) [cytosol] + Sodium [extracellular space] ⇌ H+ [extracellular space] + (R)-lactate [cytosol] + (S)-malate(2-) [extracellular space] + Sodium [cytosol]. Na+ lactate / malate H+ antiporter, encoded by g.32388.CDS.1151.
- 2 H+ [extracellular space] + (S)-lactate [cytosol] + (S)-malate(2-) [extracellular space] + Sodium [cytosol] ⇌ 2 H+ [cytosol] + (S)-lactate [extracellular space] + (S)-malate(2-) [cytosol] + Sodium [extracellular space]. malate-H+/na1[c]-lactate antiporter, encoded by g.32388.CDS.1151.
- H+ [extracellular space] + (S)-lactate [extracellular space] → H+ [cytosol] + (S)-lactate [cytosol]. L-lactate reversible transport via proton symport irreversible, no gene assigned.
- (S)-malate(2-) [extracellular space] + Sodium [extracellular space] ⇌ (S)-malate(2-) [cytosol] + Sodium [cytosol]. na1[c]/malate symporter, encoded by g.32388.CDS.1151.
- H+ [extracellular space] + (S)-malate(2-) [extracellular space] → H+ [cytosol] + (S)-malate(2-) [cytosol]. L malate transport in via proton symport, encoded by g.32388.CDS.4408.
- ATP [cytosol] + ethanesulfonate [extracellular space] + H2O [cytosol] → ADP [cytosol] + ethanesulfonate [cytosol] + H+ [cytosol] + phosphate [cytosol]. ethanesulfonate transport via ABC system, encoded by (g.32388.CDS.1031 or g.32388.CDS.3835 or g.32388.CDS.4886) and (g.32388.CDS.1047 or g.32388.CDS.726 or g.32388.CDS.4698) and (g.32388.CDS.3468 or g.32388.CDS.3168 or g.32388.CDS.4301 or g.32388.CDS.2841 or g.32388.CDS.4128 or g.32388.CDS.4850).
- ethanol [extracellular space] ⇌ ethanol [cytosol]. Ethanol Reversible Transport, no gene assigned.
- ATP [cytosol] + Fe2+ [extracellular space] + H2O [cytosol] → ADP [cytosol] + Fe2+ [cytosol] + H+ [cytosol] + phosphate [cytosol]. iron (II) transport via ABC system, no gene assigned.
- 2 Fe2+ + H+ + NAD+ ⇌ 2 Fe3+ + NADH in the cytosol. Fe2 NAD oxidoreductase, encoded by g.32388.CDS.4528 or g.32388.CDS.369 or g.32388.CDS.2053 or g.32388.CDS.3883.
- ATP [cytosol] + Fe3+ [extracellular space] + H2O [cytosol] → ADP [cytosol] + Fe3+ [cytosol] + H+ [cytosol] + phosphate [cytosol]. iron (III) transport via ABC system (EC 3.6.3.30), encoded by unknown gene.
- Fe3+ [extracellular space] → Fe3+ [cytosol]. iron III transport, encoded by g.32388.CDS.5783 and g.32388.CDS.5043.
- ATP [cytosol] + Ferrichrome [extracellular space] + H2O [cytosol] → ADP [cytosol] + Ferrichrome [cytosol] + H+ [cytosol] + phosphate [cytosol]. Ferrichrome transport via ABC module, encoded by unknown genes and g.32388.CDS.5464.
- Formate [extracellular space] ⇌ Formate [cytosol]. formate transport via diffusion, no gene assigned.
- D-Fructose [extracellular space] + Phosphoenolpyruvate [cytosol] → D-Fructose 1-phosphate [cytosol] + pyruvate [cytosol]. D-fructose transport via PEP:Pyr PTS, encoded by g.32388.CDS.3681 and unknown gene and g.32388.CDS.3175 and g.32388.CDS.3175 and unknown gene.
- 2 L-fucose [extracellular space] + H+ [extracellular space] ⇌ 2 L-fucose [cytosol] + H+ [cytosol]. L-fucose transport via proton symport (2 per proton), no gene assigned.
- Fumarate [extracellular space] + H+ [extracellular space] ⇌ Fumarate [cytosol] + H+ [cytosol]. fumarate reversible transport via symport, encoded by (g.32388.CDS.4484 or g.32388.CDS.5154) or g.32388.CDS.4408.
- D-Galactarate [extracellular space] + H+ [extracellular space] ⇌ D-Galactarate [cytosol] + H+ [cytosol]. galactarate transport in via proton symport, encoded by g.32388.CDS.2392 or g.32388.CDS.4252 or g.32388.CDS.2643.
- D-Galactonate [extracellular space] + H+ [extracellular space] ⇌ D-Galactonate [cytosol] + H+ [cytosol]. D-galactonate transport via proton symport, reversible, encoded by g.32388.CDS.87 or g.32388.CDS.4344 or g.32388.CDS.469 or g.32388.CDS.5007 or g.32388.CDS.1517.
- galactitol [extracellular space] + Phosphoenolpyruvate [cytosol] → Galactitol 1-phosphate [cytosol] + pyruvate [cytosol]. Galactitol transport via PEP:Pyr PTS, encoded by unknown gene and g.32388.CDS.3681 and unknown genes.
- D-Glucosamine [extracellular space] + Phosphoenolpyruvate [cytosol] → D-Glucosamine 6-phosphate [cytosol] + pyruvate [cytosol]. D-glucosamine transport via PEP:Pyr PTS, encoded by unknown gene and g.32388.CDS.3681.
- glycolaldehyde [extracellular space] ⇌ glycolaldehyde [cytosol]. Glycoaldehydye reversible transport, no gene assigned.
- D-glucarate(2-) [extracellular space] + H+ [extracellular space] ⇌ D-glucarate(2-) [cytosol] + H+ [cytosol]. glucarate transport in via proton symport, encoded by g.32388.CDS.2643 or g.32388.CDS.2392 or g.32388.CDS.4252.
- D-glucose [extracellular space] + Phosphoenolpyruvate [cytosol] → D-Glucose 6-phosphate [cytosol] + pyruvate [cytosol]. D-glucose transport via PEP:Pyr PTS, encoded by unknown genes and g.32388.CDS.3681 and unknown gene.
- ATP [cytosol] + L-glutamine [extracellular space] + H2O [cytosol] → ADP [cytosol] + L-glutamine [cytosol] + H+ [cytosol] + phosphate [cytosol]. L-glutamine transport via ABC system (EC 3.6.3.21), encoded by g.32388.CDS.2083 and unknown genes.
- L-glutamine [extracellular space] + H+ [extracellular space] ⇌ L-glutamine [cytosol] + H+ [cytosol]. L-glutamine reversible transport via proton symport, no gene assigned.
- ATP [cytosol] + L-glutamate(1-) [extracellular space] + H2O [cytosol] → ADP [cytosol] + L-glutamate(1-) [cytosol] + H+ [cytosol] + phosphate [cytosol]. L-glutamate transport via ABC system (EC 3.6.3.21), encoded by g.32388.CDS.5937 and g.32388.CDS.5543 and g.32388.CDS.5166 and (g.32388.CDS.5895 or g.32388.CDS.5019 or g.32388.CDS.2925).
- L-glutamate(1-) [extracellular space] + H+ [extracellular space] ⇌ L-glutamate(1-) [cytosol] + H+ [cytosol]. L-glutamate transport via proton symport, reversible, no gene assigned.
- ATP [cytosol] + Glycyl-L-asparagine [extracellular space] + H2O [cytosol] → ADP [cytosol] + Glycyl-L-asparagine [cytosol] + H+ [cytosol] + phosphate [cytosol]. Glycyl-L-asparagine transport via ABC system, encoded by (g.32388.CDS.3630 or g.32388.CDS.2343 or g.32388.CDS.308) or (g.32388.CDS.3109 or g.32388.CDS.3372) or (g.32388.CDS.3160 or g.32388.CDS.3290 or g.32388.CDS.1628 or g.32388.CDS.3134 or g.32388.CDS.2744) or (g.32388.CDS.2698 or g.32388.CDS.4513 or g.32388.CDS.1625 or g.32388.CDS.5776 or g.32388.CDS.5167 or g.32388.CDS.2648 or g.32388.CDS.5940) or (g.32388.CDS.5649 or g.32388.CDS.3201 or g.32388.CDS.3234).
- ATP [cytosol] + Glycyl-L-aspartate [extracellular space] + H2O [cytosol] → ADP [cytosol] + Glycyl-L-aspartate [cytosol] + H+ [cytosol] + phosphate [cytosol]. Glycyl-L-aspartate transport via ABC system, encoded by (g.32388.CDS.308 or g.32388.CDS.3630 or g.32388.CDS.2343) or (g.32388.CDS.3372 or g.32388.CDS.3109) or (g.32388.CDS.3160 or g.32388.CDS.3134 or g.32388.CDS.1628 or g.32388.CDS.3290 or g.32388.CDS.2744) or (g.32388.CDS.5776 or g.32388.CDS.5167 or g.32388.CDS.1625 or g.32388.CDS.4513 or g.32388.CDS.2698 or g.32388.CDS.5940 or g.32388.CDS.2648) or (g.32388.CDS.3234 or g.32388.CDS.3201 or g.32388.CDS.5649).
- ATP [cytosol] + glycine betaine [extracellular space] + H2O [cytosol] → ADP [cytosol] + glycine betaine [cytosol] + H+ [cytosol] + phosphate [cytosol]. Glycine betaine transport via ABC system, encoded by g.32388.CDS.2077.
- ATP [cytosol] + Glycerol 3-phosphate [extracellular space] + H2O [cytosol] → ADP [cytosol] + Glycerol 3-phosphate [cytosol] + H+ [cytosol] + phosphate [cytosol]. sn-Glycerol 3-phosphate transport via ABC system (EC 3.6.3.20), encoded by g.32388.CDS.1523 or g.32388.CDS.5688.
- glycolate [extracellular space] + H+ [extracellular space] ⇌ glycolate [cytosol] + H+ [cytosol]. glycolate transport via proton symport, reversible, no gene assigned.
- ATP [cytosol] + Gly-Cys [extracellular space] + H2O [cytosol] → ADP [cytosol] + Gly-Cys [cytosol] + H+ [cytosol] + phosphate [cytosol]. Gly-Cys ABC transporter, encoded by (g.32388.CDS.2343 or g.32388.CDS.3630 or g.32388.CDS.308) or (g.32388.CDS.3372 or g.32388.CDS.3109) or (g.32388.CDS.3134 or g.32388.CDS.3290 or g.32388.CDS.1628 or g.32388.CDS.3160 or g.32388.CDS.2744) or (g.32388.CDS.2648 or g.32388.CDS.5940 or g.32388.CDS.2698 or g.32388.CDS.4513 or g.32388.CDS.1625 or g.32388.CDS.5776 or g.32388.CDS.5167) or (g.32388.CDS.5649 or g.32388.CDS.3201 or g.32388.CDS.3234).
- Glycerol [cytosol] ⇌ Glycerol [extracellular space]. Glycerol Transport via Channel, encoded by g.32388.CDS.4734.
- ATP [cytosol] + Glycyl-L-glutamine [extracellular space] + H2O [cytosol] → ADP [cytosol] + Glycyl-L-glutamine [cytosol] + H+ [cytosol] + phosphate [cytosol]. Glycyl-L-glutamine transport via ABC system, encoded by (g.32388.CDS.3630 or g.32388.CDS.2343 or g.32388.CDS.308) or (g.32388.CDS.3372 or g.32388.CDS.3109) or (g.32388.CDS.2744 or g.32388.CDS.3160 or g.32388.CDS.3134 or g.32388.CDS.3290 or g.32388.CDS.1628) or (g.32388.CDS.5940 or g.32388.CDS.2648 or g.32388.CDS.1625 or g.32388.CDS.5776 or g.32388.CDS.5167 or g.32388.CDS.2698 or g.32388.CDS.4513) or (g.32388.CDS.5649 or g.32388.CDS.3201 or g.32388.CDS.3234).
- ATP [cytosol] + Glycyl-L-glutamate [extracellular space] + H2O [cytosol] → ADP [cytosol] + Glycyl-L-glutamate [cytosol] + H+ [cytosol] + phosphate [cytosol]. Glycyl-L-glutamate transport via ABC system, encoded by (g.32388.CDS.3630 or g.32388.CDS.2343 or g.32388.CDS.308) or (g.32388.CDS.3109 or g.32388.CDS.3372) or (g.32388.CDS.3160 or g.32388.CDS.3290 or g.32388.CDS.1628 or g.32388.CDS.3134 or g.32388.CDS.2744) or (g.32388.CDS.5167 or g.32388.CDS.5776 or g.32388.CDS.1625 or g.32388.CDS.2698 or g.32388.CDS.4513 or g.32388.CDS.5940 or g.32388.CDS.2648) or (g.32388.CDS.3234 or g.32388.CDS.3201 or g.32388.CDS.5649).
- Glycylleucine [extracellular space] + H+ [extracellular space] → Glycylleucine [cytosol] + H+ [cytosol]. Transport of Glycylleucine by the Apical Pept1 Amino Acid Transporters, encoded by (g.32388.CDS.308 or g.32388.CDS.2343 or g.32388.CDS.3630) or (g.32388.CDS.3372 or g.32388.CDS.3109) or (g.32388.CDS.2744 or g.32388.CDS.3160 or g.32388.CDS.3134 or g.32388.CDS.1628 or g.32388.CDS.3290) or (g.32388.CDS.5940 or g.32388.CDS.2648 or g.32388.CDS.1625 or g.32388.CDS.5776 or g.32388.CDS.5167 or g.32388.CDS.2698 or g.32388.CDS.4513) or (g.32388.CDS.5649 or g.32388.CDS.3234 or g.32388.CDS.3201).
- ATP [cytosol] + Glycyl-L-methionine [extracellular space] + H2O [cytosol] → ADP [cytosol] + Glycyl-L-methionine [cytosol] + H+ [cytosol] + phosphate [cytosol]. Glycyl-L-methionine transport via ABC system, encoded by (g.32388.CDS.308 or g.32388.CDS.3630 or g.32388.CDS.2343) or (g.32388.CDS.3372 or g.32388.CDS.3109) or (g.32388.CDS.3160 or g.32388.CDS.3134 or g.32388.CDS.3290 or g.32388.CDS.1628 or g.32388.CDS.2744) or (g.32388.CDS.4513 or g.32388.CDS.2698 or g.32388.CDS.5776 or g.32388.CDS.5167 or g.32388.CDS.1625 or g.32388.CDS.2648 or g.32388.CDS.5940) or (g.32388.CDS.5649 or g.32388.CDS.3234 or g.32388.CDS.3201).
- ATP [cytosol] + Glycylphenylalanine [extracellular space] + H2O [cytosol] → ADP [cytosol] + Glycylphenylalanine [cytosol] + H+ [cytosol] + phosphate [cytosol]. Glycyl-L-phenylalanine transport via ABC system, encoded by (g.32388.CDS.308 or g.32388.CDS.3630 or g.32388.CDS.2343) or (g.32388.CDS.3109 or g.32388.CDS.3372) or (g.32388.CDS.2744 or g.32388.CDS.1628 or g.32388.CDS.3290 or g.32388.CDS.3134 or g.32388.CDS.3160) or (g.32388.CDS.4513 or g.32388.CDS.2698 or g.32388.CDS.5776 or g.32388.CDS.1625 or g.32388.CDS.5167 or g.32388.CDS.2648 or g.32388.CDS.5940) or (g.32388.CDS.3234 or g.32388.CDS.3201 or g.32388.CDS.5649).